One subsystem of AGORA 1.03 Staphylococcus equorum subsp. equorum Mu2, a genome-scale metabolic model of Staphylococcus equorum subsp. equorum Mu2: 9 reactions and 8 genes.

reaction | equation | compartment | EC | gene rule | PMID
acetyl-CoA C-acyltransferase (butanoyl-CoA) (r) | Acetyl-CoA + Butanoyl-CoA <-> 3-Oxohexanoyl-CoA + Coenzyme A | cytosol | 2.3.1.16, 2.3.1.9 | (g.24945.CDS.1563 or g.24945.CDS.338 or g.24945.CDS.1666) or (g.24945.CDS.338 or g.24945.CDS.1563) | -
acetyl-CoA C-acyltransferase (hexanoyl-CoA) (r) | Acetyl-CoA + Hexanoyl-CoA (n-C6:0CoA) <-> 3-Oxooctanoyl-CoA + Coenzyme A | cytosol | 2.3.1.9 | g.24945.CDS.1666 or g.24945.CDS.338 or g.24945.CDS.1563 | -
acetyl-CoA C-acyltransferase (octanoyl-CoA) (r) | Acetyl-CoA + Octanoyl-CoA (n-C8:0CoA) <-> 3-Oxodecanoyl-CoA + Coenzyme A | cytosol | 2.3.1.16, 2.3.1.9 | g.24945.CDS.1666 or g.24945.CDS.338 or g.24945.CDS.1563 | -
acetyl-CoA C-acyltransferase (decanoyl-CoA) (r) | Acetyl-CoA + Decanoyl-CoA (n-C10:0CoA) <-> 3-Oxododecanoyl-CoA + Coenzyme A | cytosol | 2.3.1.9 | g.24945.CDS.338 or g.24945.CDS.1563 or g.24945.CDS.1666 | -
acetyl-CoA C-acyltransferase (dodecanoyl-CoA) (r) | Acetyl-CoA + Dodecanoyl-CoA (n-C12:0CoA) <-> 3-Oxotetradecanoyl-CoA + Coenzyme A | cytosol | 2.3.1.16, 2.3.1.9 | g.24945.CDS.338 or g.24945.CDS.1563 or g.24945.CDS.1666 | -
acetyl-CoA C-acyltransferase (tetradecanoyl-CoA) (r) | Acetyl-CoA + Tetradecanoyl-CoA (n-C14:0CoA) <-> 3-oxopalmitoyl-CoA(4-) + Coenzyme A | cytosol | 2.3.1.155, 2.3.1.16, 2.3.1.9 | g.24945.CDS.338 or g.24945.CDS.1563 or g.24945.CDS.1666 | -
Acetyl Coenzyme A Carboxylase | Acetyl-CoA + ATP + Bicarbonate -> ADP + proton + Malonyl-CoA + hydrogenphosphate | cytosol | 6.4.1.2 | g.24945.CDS.2773 or g.24945.CDS.2644 | -
Malonyl Coenzyme A-Acp Transacylase | acyl carrier protein + Malonyl-CoA <-> Coenzyme A + Malonyl-[acyl-carrier protein] | cytosol | 2.3.1.-, 2.3.1.0, 2.3.1.39 | g.24945.CDS.2604 | -
Acetyl Coenzyme A Acp Transacylase | acyl carrier protein + Acetyl-CoA <-> Acetyl-ACP + Coenzyme A | cytosol | 2.3.1.-, 2.3.1.179, 2.3.1.180 | g.24945.CDS.947 and g.24945.CDS.965 | -

Genes: g.24945.CDS.1563, g.24945.CDS.338, g.24945.CDS.1666, g.24945.CDS.2773, g.24945.CDS.2644, g.24945.CDS.947, g.24945.CDS.965, g.24945.CDS.2604

Subsystem: Fatty acid oxidation